Selenocompound metabolism in Corynebacterium resistens (strain DSM 45100 / JCM 12819 / GTC 2026)
Subsystem of Path2Models BMID000000140342, a genome-scale metabolic model of Corynebacterium resistens (strain DSM 45100 / JCM 12819 / GTC 2026). It holds 9 reactions and 12 genes.
The model assigns no subsystems; reactions are grouped by the KEGG pathway of their KEGG reaction, so a group may be only a fragment of its pathway. Arrows are two-way because the pipeline did not curate directions.

reaction | equation | compartment | EC | gene rule | PMID
Hydrogen selenide:NADP+ oxidoreductase | 2 H(+) + 3 H2O + 3 NADP(+) + hydrogen selenide ⇌ 5 H(+) + selenous acid + 3 NADPH | intracellular | 1.8.1.2, 1.8.1.9 | CRES_2173 | -
R09367 | H(+) + selenous acid + 4 glutathione ⇌ glutathione disulfide(2-) + 3 H2O + selenodiglutathione(2-) | intracellular | - | - | -
L-selenocysteine selenide-lyase (L-alanine-forming) | H(+) + L-alanine zwitterion + an oxidized electron acceptor + hydrogen selenide ⇌ AH2 + L-selenocysteine zwitterion | intracellular | 4.4.1.16 | CRES_1063 or MetaCyc_GIVW_1089_MONOMER | -
ATP:selenate adenylyltransferase | 2 H(+) + selenic acid + ATP ⇌ 2 H(+) + diphosphate(3-) + adenosine 5'-phosphoselenate | intracellular | 2.7.7.4 | CRES_0144 or MetaCyc_GIVW_155_MONOMER or MetaCyc_GIVW_156_MONOMER | -
Selenomethionine:tRNAMet ligase (AMP-forming) | diphosphate(3-) + AMP + Sem-tRNA(Met) ⇌ L-selenomethionine + ATP + tRNA(Met) | intracellular | 6.1.1.10 | CRES_1649 | -
5-methyltetrahydropteroyltri-L-glutamate:L-selenohomocysteine Se-methyltransferase | 5 H(+) + L-selenomethionine + tetrahydropteroyltri-L-glutamate(4-) ⇌ 5 H(+) + selenohomocysteine + 5-methyltetrahydropteroyltri-L-glutamate(4-) | intracellular | 2.1.1.13, 2.1.1.14 | CRES_0277 or CRES_1036 or MetaCyc_GIVW_289_MONOMER | -
Selenocystathionine L-homocysteine-lyase (deaminating) | 2 H(+) + NH4(+) + pyruvate + selenohomocysteine ⇌ 2 H(+) + L-selenocystathionine + H2O | intracellular | 4.4.1.8 | CRES_0669 or MetaCyc_GIVW_687_MONOMER | -
Se-methyl-L-selenocysteine methaneselenol-lyase (deaminating; pyruvate-forming) | H2O + Se-methyl-L-selenocysteine zwitterion ⇌ NH4(+) + pyruvate + methylselenol | intracellular | 4.4.1.16 | CRES_1063 | -
methaneselenol:NADP+ oxidoreductase | 2 H2O + 2 NADP(+) + methylselenol ⇌ 2 H(+) + Methylselenic acid + 2 NADPH | intracellular | 1.8.1.9 | CRES_2173 | -

Genes: CRES_2173, CRES_1649, CRES_1063, MetaCyc_GIVW_1089_MONOMER, CRES_0144, MetaCyc_GIVW_155_MONOMER, MetaCyc_GIVW_156_MONOMER, CRES_0669, MetaCyc_GIVW_687_MONOMER, CRES_0277, CRES_1036, MetaCyc_GIVW_289_MONOMER